A KEGG organism pathway
Organism: Clostridium sp. SY8519 (Prokaryotes > Bacteria > Clostridia > Clostridium)
Derived from the reference map by orthology, which does not show that the pathway is active here.
Only part of this genome's gene assignments is listed here.

Interactions and regulation (reference wiring, genes placed by orthology)
Key: -> activation, -| inhibition, => induced expression, =| repressed expression, --- binding, -+- dissociation, ..> indirect effect, -/- lost interaction, ... state change.
Orthophosphate is linked to the complex of PstB + CXIVA_13960 [pstA] + CXIVA_13950 [pstC] + CXIVA_13940 [pstS] (relation type not given)
Teichoic acid is linked to the complex of TagH_(BS) + TagG_(BS) (relation type not given)
Bacitracin is linked to CXIVA_08040 [bcrA] (relation type not given)
Molybdate is linked to the complex of CysA + CXIVA_05840 [modB] + ModA (relation type not given)
L-Arginine/L-Lysine/L-Histidine is linked to the complex of CXIVA_05350 [artP] + ArtM + GlnQ (relation type not given)
Maltose/Maltodextrin is linked to CXIVA_19290 [msmX] (relation type not given)
Galactose oligosaccharide/Cyclomaltodextrin/Maltodextrin is linked to CXIVA_19290 [msmX] (relation type not given)
L-Valine/L-Leucine/L-Isoleucine is linked to the complex of CXIVA_05640 [livF] + LivG + CXIVA_05620 [livM] + LivM + LivK/CXIVA_14530 [livK] (relation type not given)
Melibiose/Raffinose/Isomaltotriose is linked to the complex of CXIVA_19290 [msmX] + UgpB (relation type not given)
Mannitol/D-Sorbitol is linked to CXIVA_19290 [msmX] (relation type not given)
Sucrose/Maltose/alpha,alpha-Trehalose is linked to CXIVA_19290 [msmX] (relation type not given)
Cellobiose is linked to CXIVA_19290 [msmX] (relation type not given)
alpha-1,5-L-Arabinobiose/alpha-1,5-L-Arabinotriose/alpha-1,5-L-Arabinotetraose is linked to CXIVA_19290 [msmX] (relation type not given)
Chitobiose is linked to CXIVA_19290 [msmX] (relation type not given)
D-Glucose/D-Mannose is linked to CXIVA_19290 [msmX] (relation type not given)
Zinc cation is linked to the complex of ZnuC + CXIVA_01440 [znuB]/CXIVA_13790 [znuB] + CXIVA_01460 [znuA]/CXIVA_13770 [znuA] (relation type not given)
AI-2/D-Ribose/D-Xylose is linked to the complex of MglA + CXIVA_13910 [rbsC] + RbsB (relation type not given)
Biotin is linked to CXIVA_08840 [bioY] (relation type not given)
Biotin is linked to the complex of CXIVA_06420 [ecfT] + CXIVA_06440 [ecfA1] + CXIVA_08840 [bioY] + CbiO (relation type not given)

Genes
LivG (CXIVA_05650): ABC-type branched-chain amino acid transport system, ATPase component [K01995]
CXIVA_05640: hypothetical protein [K01996]
LivM (CXIVA_05630): branched-chain amino acid ABC-type transport system [K01997]
CXIVA_05620: hypothetical protein [K01998]
LivK (CXIVA_05660): ABC-type branched-chain amino acid transport system [K01999]
LivK (CXIVA_10870): ABC-type branched-chain amino acid transport system, periplasmic component [K01999]
CXIVA_14530: hypothetical protein [K01999]
CysA (CXIVA_05830): ABC-type sulfate/molybdate transport system, ATPase component [K02017; EC 7.3.2.5]
CXIVA_05840: hypothetical protein [K02018]
ModA (CXIVA_05850): ABC-type molybdate transport system [K02020]
PstB (CXIVA_13970): ABC-type phosphate transport system, ATPase component [K02036; EC 7.3.2.1]
CXIVA_13950: hypothetical protein [K02037]
CXIVA_13960: hypothetical protein [K02038]
CXIVA_13940: hypothetical protein [K02040]
CXIVA_08840: hypothetical protein [K03523]
TagG_(BS) (CXIVA_01300): ABC-type polysaccharide [K09692]
TagH_(BS) (CXIVA_01290): ABC-type polysaccharide [K09693; EC 7.5.2.4]
FtsX (CXIVA_13330): cell division protein [K09811]
CXIVA_13320: hypothetical protein [K09812]
CXIVA_01460: hypothetical protein [K09815]
CXIVA_13770: hypothetical protein [K09815]
CXIVA_01440: hypothetical protein [K09816]
CXIVA_13790: hypothetical protein [K09816]
ZnuC (CXIVA_01450): ABC-type Mn/Zn transport system, ATPase component [K09817; EC 7.2.2.20]
ZnuC (CXIVA_13780): ABC-type Mn/Zn transport system, ATPase component [K09817; EC 7.2.2.20]
CXIVA_19290: hypothetical protein [K10112; EC 7.5.2.-]
UgpB (CXIVA_10880): sugar-binding periplasmic protein\/domains [K10117]
UgpB (CXIVA_17840): sugar-binding periplasmic protein\/domains [K10117]
UgpB (CXIVA_19730): sugar-binding periplasmic protein\/domains [K10117]
RbsB (CXIVA_13890): periplasmic sugar-binding protein [K10439]
CXIVA_13910: hypothetical protein [K10440]
MglA (CXIVA_13900): ABC-type sugar transport system, ATPase component [K10441; EC 7.5.2.7]
CXIVA_06420: hypothetical protein [K16785]
CXIVA_06440: hypothetical protein [K16786; EC 7.-.-.-]
CbiO (CXIVA_06430): ABC-type cobalt transport system, ATPase component [K16787; EC 7.-.-.-]
CXIVA_15310: hypothetical protein [K16919]
CcmA (CXIVA_14190): ABC-type multidrug transport system, ATPase component [K16921]
CcmA (CXIVA_15320): ABC-type multidrug transport system, ATPase component [K16921]
ArtM (CXIVA_05340): ABC-type amino acid transport system [K17077]
CXIVA_11270: hypothetical protein [K18887]
CXIVA_17260: hypothetical protein [K18887]
CXIVA_11280: hypothetical protein [K18888]
CXIVA_17270: hypothetical protein [K18888]
CXIVA_08040: hypothetical protein [K19309]
CXIVA_05350: hypothetical protein [K23059]
GlnQ (CXIVA_05330): ABC-type polar amino acid transport system, ATPase component [K23060; EC 7.4.2.1]

This pathway is ABC transporters - Clostridium sp. SY8519.
KEGG pathway cls02010
Class: Environmental Information Processing > Membrane transport
